# Metabolic pathways - Thermotoga neapolitana (part 2 of 5)
KEGG pathway tna01100
Organism: Thermotoga neapolitana (Prokaryotes > Bacteria > Thermotogota > Thermotoga)
Genes are placed on KEGG's reference pathway by orthology. The organism may not use every step.

De novo pyrimidine biosynthesis, glutamine (+ PRPP) => UMP (module M00051, complete in this genome):
3) N-Carbamoyl-L-aspartate <=> (S)-Dihydroorotate. (S)-Dihydroorotate + H2O <=> N-Carbamoyl-L-aspartate (R01993, EC 3.5.2.3). Catalysed by dihydroorotase: CTN_0334.
4) (S)-Dihydroorotate <=> Orotate. (S)-Dihydroorotate + NAD+ <=> Orotate + H+ + NADH (R01869, EC 1.3.1.14). Catalysed by dihydroorotate dehydrogenase electron transfer subunit: CTN_0334; dihydroorotate dehydrogenase (NAD+) catalytic subunit: CTN_0335.
5) Orotate + 5-Phospho-alpha-D-ribose 1-diphosphate <=> Orotidine 5'-phosphate. Orotidine 5'-phosphate + Diphosphate <=> Orotate + 5-Phospho-alpha-D-ribose 1-diphosphate (R01870, EC 2.4.2.10). Catalysed by orotate phosphoribosyltransferase: CTN_0337.
6) Orotidine 5'-phosphate <=> UMP. Orotidine 5'-phosphate <=> UMP + CO2 (R00965, EC 4.1.1.23). Catalysed by orotidine-5'-phosphate decarboxylase: CTN_0336.

Threonine biosynthesis, aspartate => homoserine => threonine (module M00018, complete in this genome):
1) L-Aspartate <=> 4-Phospho-L-aspartate. ATP + L-Aspartate <=> ADP + 4-Phospho-L-aspartate (R00480, EC 2.7.2.4). Catalysed by aspartate kinase: CTN_0975; bifunctional aspartokinase / homoserine dehydrogenase 1: CTN_0121.
2) 4-Phospho-L-aspartate <=> L-Aspartate 4-semialdehyde. L-Aspartate 4-semialdehyde + Orthophosphate + NADP+ <=> 4-Phospho-L-aspartate + NADPH + H+ (R02291, EC 1.2.1.11). Catalysed by aspartate-semialdehyde dehydrogenase: CTN_0970.
3) L-Aspartate 4-semialdehyde <=> L-Homoserine. L-Homoserine + NAD+ <=> L-Aspartate 4-semialdehyde + NADH + H+ (R01773, EC 1.1.1.3). Catalysed by bifunctional aspartokinase / homoserine dehydrogenase 1: CTN_0121. Alternatively: L-Homoserine + NADP+ <=> L-Aspartate 4-semialdehyde + NADPH + H+ (R01775, EC 1.1.1.3). Catalysed by bifunctional aspartokinase / homoserine dehydrogenase 1: CTN_0121.
4) L-Homoserine <=> O-Phospho-L-homoserine. ATP + L-Homoserine <=> ADP + O-Phospho-L-homoserine (R01771, EC 2.7.1.39). Catalysed by homoserine kinase: CTN_0123.
5) O-Phospho-L-homoserine <=> L-Threonine. O-Phospho-L-homoserine + H2O <=> L-Threonine + Orthophosphate (R01466, EC 4.2.3.1). Catalysed by threonine synthase: CTN_0122.

Ornithine biosynthesis, glutamate => ornithine (module M00028, complete in this genome):
1) L-Glutamate <=> N-Acetyl-L-glutamate. Acetyl-CoA + L-Glutamate <=> CoA + N-Acetyl-L-glutamate (R00259, EC 2.3.1.1). Catalysed by glutamate N-acetyltransferase / amino-acid N-acetyltransferase: CTN_1181.
2) N-Acetyl-L-glutamate <=> N-Acetyl-L-glutamate 5-phosphate. ATP + N-Acetyl-L-glutamate <=> ADP + N-Acetyl-L-glutamate 5-phosphate (R02649, EC 2.7.2.8). Catalysed by acetylglutamate kinase: CTN_1180.
3) N-Acetyl-L-glutamate 5-phosphate <=> N-Acetyl-L-glutamate 5-semialdehyde. N-Acetyl-L-glutamate 5-semialdehyde + Orthophosphate + NADP+ <=> N-Acetyl-L-glutamate 5-phosphate + NADPH + H+ (R03443, EC 1.2.1.38). Catalysed by N-acetyl-gamma-glutamyl-phosphate reductase: CTN_1182.
4) N-Acetyl-L-glutamate 5-semialdehyde <=> N-Acetylornithine. N-Acetylornithine + 2-Oxoglutarate <=> N-Acetyl-L-glutamate 5-semialdehyde + L-Glutamate (R02283, EC 2.6.1.11). Catalysed by acetylornithine/N-succinyldiaminopimelate aminotransferase: CTN_1179.
5) N-Acetylornithine <=> L-Ornithine. N-Acetylornithine + L-Glutamate <=> L-Ornithine + N-Acetyl-L-glutamate (R02282, EC 2.3.1.35). Catalysed by glutamate N-acetyltransferase / amino-acid N-acetyltransferase: CTN_1181.

Coenzyme A biosynthesis, pantothenate => CoA (module M00120, complete in this genome):
1) Pantothenate <=> D-4'-Phosphopantothenate. ATP + Pantothenate <=> ADP + D-4'-Phosphopantothenate (R03018, EC 2.7.1.33). Catalysed by type III pantothenate kinase: CTN_1693.
2) D-4'-Phosphopantothenate <=> (R)-4'-Phosphopantothenoyl-L-cysteine. CTP + D-4'-Phosphopantothenate + L-Cysteine <=> CMP + Diphosphate + (R)-4'-Phosphopantothenoyl-L-cysteine (R04231, EC 6.3.2.5). Catalysed by phosphopantothenoylcysteine decarboxylase / phosphopantothenate---cysteine ligase: CTN_0874.
3) (R)-4'-Phosphopantothenoyl-L-cysteine <=> Pantetheine 4'-phosphate. (R)-4'-Phosphopantothenoyl-L-cysteine <=> Pantetheine 4'-phosphate + CO2 (R03269, EC 4.1.1.36). Catalysed by phosphopantothenoylcysteine decarboxylase / phosphopantothenate---cysteine ligase: CTN_0874.
4) Pantetheine 4'-phosphate <=> Dephospho-CoA. ATP + Pantetheine 4'-phosphate <=> Diphosphate + Dephospho-CoA (R03035, EC 2.7.7.3). Catalysed by pantetheine-phosphate adenylyltransferase: CTN_1843.
5) Dephospho-CoA <=> CoA. ATP + Dephospho-CoA <=> ADP + CoA (R00130, EC 2.7.1.24). Catalysed by dephospho-CoA kinase: CTN_1204.

C1-unit interconversion, prokaryotes (module M00140, complete in this genome):
1) Tetrahydrofolate <=> 5,10-Methylenetetrahydrofolate. 5,10-Methylenetetrahydrofolate + Glycine + H2O <=> Tetrahydrofolate + L-Serine (R00945, EC 2.1.2.1). Catalysed by glycine hydroxymethyltransferase: CTN_1864.
2) 5,10-Methylenetetrahydrofolate <=> 5,10-Methenyltetrahydrofolate. 5,10-Methylenetetrahydrofolate + NADP+ <=> 5,10-Methenyltetrahydrofolate + NADPH (R01220, EC 1.5.1.5). Catalysed by methylenetetrahydrofolate dehydrogenase (NADP+) / methenyltetrahydrofolate cyclohydrolase: CTN_0957.
3) 5,10-Methenyltetrahydrofolate <=> 10-Formyltetrahydrofolate. 5,10-Methenyltetrahydrofolate + H2O <=> 10-Formyltetrahydrofolate + H+ (R01655, EC 3.5.4.9). Catalysed by methylenetetrahydrofolate dehydrogenase (NADP+) / methenyltetrahydrofolate cyclohydrolase: CTN_0957.
4) 10-Formyltetrahydrofolate <=> Tetrahydrofolate. Tetrahydrofolate + Formate + ATP <=> ADP + Orthophosphate + 10-Formyltetrahydrofolate (R00943, EC 6.3.4.3). Catalysed by formate--tetrahydrofolate ligase: CTN_0956.

Glycine cleavage system (module M00621, complete in this genome):
1) Glycine + Lipoylprotein <=> [Protein]-S8-aminomethyldihydrolipoyllysine + CO2 (R03425, EC 1.4.4.2). Catalysed by glycine cleavage system P protein (glycine dehydrogenase) subunit 1: CTN_0472; glycine cleavage system P protein (glycine dehydrogenase) subunit 2: CTN_0471.
2) [Protein]-S8-aminomethyldihydrolipoyllysine + Tetrahydrofolate <=> Dihydrolipoylprotein + 5,10-Methylenetetrahydrofolate + Ammonia (R04125, EC 2.1.2.10). Catalysed by glycine cleavage system T protein (aminomethyltransferase): CTN_0474.
3) Dihydrolipoylprotein <=> Lipoylprotein. Dihydrolipoylprotein + NAD+ <=> Lipoylprotein + NADH + H+ (R03815, EC 1.8.1.4). Catalysed by dihydrolipoyl dehydrogenase: CTN_0315.
4) From the substrate of step 2: Glycine + Tetrahydrofolate <=> Ammonia + 5,10-Methylenetetrahydrofolate. Glycine + Tetrahydrofolate + NAD+ <=> 5,10-Methylenetetrahydrofolate + Ammonia + CO2 + NADH + H+ (R01221, EC 1.4.1.27). Catalysed by glycine cleavage system P protein (glycine dehydrogenase) subunit 1: CTN_0472; glycine cleavage system P protein (glycine dehydrogenase) subunit 2: CTN_0471; dihydrolipoyl dehydrogenase: CTN_0315; glycine cleavage system T protein (aminomethyltransferase): CTN_0474; glycine cleavage system H protein: CTN_0473.

Galactose degradation, Leloir pathway, galactose => alpha-D-glucose-1P (module M00632, complete in this genome):
1) D-Galactose <=> alpha-D-Galactose (R10619, EC 5.1.3.3). Catalysed by aldose 1-epimerase: CTN_0402.
2) alpha-D-Galactose <=> alpha-D-Galactose 1-phosphate. ATP + alpha-D-Galactose <=> ADP + alpha-D-Galactose 1-phosphate (R01092, EC 2.7.1.6). Catalysed by galactokinase: CTN_1385.
3) alpha-D-Galactose 1-phosphate + UDP-glucose <=> UDP-alpha-D-galactose + D-Glucose 1-phosphate. UDP-glucose + alpha-D-Galactose 1-phosphate <=> D-Glucose 1-phosphate + UDP-alpha-D-galactose (R00955, EC 2.7.7.12). Catalysed by UDPglucose--hexose-1-phosphate uridylyltransferase: CTN_1384, CTN_1679.
4) UDP-alpha-D-galactose <=> UDP-glucose. UDP-glucose <=> UDP-alpha-D-galactose (R00291, EC 5.1.3.2). Catalysed by UDP-glucose 4-epimerase: CTN_0162.

Leucine biosynthesis, 2-oxoisovalerate => 2-oxoisocaproate (module M00432, complete in this genome):
1) 3-Methyl-2-oxobutanoic acid + Acetyl-CoA <=> alpha-Isopropylmalate. alpha-Isopropylmalate + CoA <=> Acetyl-CoA + 3-Methyl-2-oxobutanoic acid + H2O (R01213, EC 2.3.3.13). Catalysed by 2-isopropylmalate synthase: CTN_0115, CTN_0116.
2) alpha-Isopropylmalate => (2R,3S)-3-Isopropylmalate. alpha-Isopropylmalate <=> 2-Isopropylmaleate + H2O (R03968, EC 4.2.1.33). Catalysed by 3-isopropylmalate/(R)-2-methylmalate dehydratase large subunit: CTN_0114, CTN_0393; 3-isopropylmalate/(R)-2-methylmalate dehydratase small subunit: CTN_0113, CTN_0391. Then: (2R,3S)-3-Isopropylmalate <=> 2-Isopropylmaleate + H2O (R04001, EC 4.2.1.33). Catalysed by 3-isopropylmalate/(R)-2-methylmalate dehydratase large subunit: CTN_0114, CTN_0393; 3-isopropylmalate/(R)-2-methylmalate dehydratase small subunit: CTN_0113, CTN_0391.
3) (2R,3S)-3-Isopropylmalate <=> 4-Methyl-2-oxopentanoate. (2R,3S)-3-Isopropylmalate + NAD+ <=> (2S)-2-Isopropyl-3-oxosuccinate + NADH + H+ (R04426, EC 1.1.1.85). Catalysed by 3-isopropylmalate dehydrogenase: CTN_0112. Then: 4-Methyl-2-oxopentanoate + CO2 <=> (2S)-2-Isopropyl-3-oxosuccinate (R01652). Non-enzymatic.

dTDP-L-Rha biosynthesis, Glc-1P => dTDP-L-Rha (module M00793, complete in this genome):
1) D-Glucose 1-phosphate <=> dTDP-glucose. dTTP + D-Glucose 1-phosphate <=> Diphosphate + dTDP-glucose (R02328, EC 2.7.7.24). Catalysed by glucose-1-phosphate thymidylyltransferase: CTN_0031, CTN_1713.
2) dTDP-glucose <=> dTDP-4-oxo-6-deoxy-D-glucose. dTDP-glucose <=> dTDP-4-oxo-6-deoxy-D-glucose + H2O (R06513, EC 4.2.1.46). Catalysed by dTDP-glucose 4,6-dehydratase: CTN_0033.
3) dTDP-4-oxo-6-deoxy-D-glucose <=> dTDP-4-dehydro-beta-L-rhamnose (R06514, EC 5.1.3.13). Catalysed by dTDP-4-dehydrorhamnose 3,5-epimerase: CTN_0032.
4) dTDP-4-dehydro-beta-L-rhamnose <=> dTDP-L-rhamnose. dTDP-L-rhamnose + NADP+ <=> dTDP-4-dehydro-beta-L-rhamnose + NADPH + H+ (R02777, EC 1.1.1.133). Catalysed by dTDP-4-dehydrorhamnose reductase: CTN_0035.

Proline biosynthesis, glutamate => proline (module M00015, complete in this genome):
1) L-Glutamate <=> L-Glutamyl 5-phosphate. ATP + L-Glutamate <=> ADP + L-Glutamyl 5-phosphate (R00239, EC 2.7.2.11). Catalysed by glutamate 5-kinase: CTN_0389.
2) L-Glutamyl 5-phosphate <=> L-Glutamate 5-semialdehyde. L-Glutamate 5-semialdehyde + Orthophosphate + NADP+ <=> L-Glutamyl 5-phosphate + NADPH + H+ (R03313, EC 1.2.1.41). Catalysed by glutamate-5-semialdehyde dehydrogenase: CTN_0390.
3) L-Glutamate 5-semialdehyde <=> (S)-1-Pyrroline-5-carboxylate. L-Glutamate 5-semialdehyde <=> (S)-1-Pyrroline-5-carboxylate + H2O (R03314). Non-enzymatic.
4) (S)-1-Pyrroline-5-carboxylate <=> L-Proline. L-Proline + NADP+ <=> (S)-1-Pyrroline-5-carboxylate + NADPH + H+ (R01251, EC 1.5.1.2). Catalysed by pyrroline-5-carboxylate reductase: CTN_0087.

Pyruvate oxidation, pyruvate => acetyl-CoA (module M00307, complete in this genome):
1) Pyruvate + Thiamin diphosphate => 2-(alpha-Hydroxyethyl)thiamine diphosphate. Pyruvate + Thiamin diphosphate <=> 2-(alpha-Hydroxyethyl)thiamine diphosphate + CO2 (R00014, EC 2.2.1.6). Catalysed by acetolactate synthase I/II/III large subunit: CTN_0120; acetolactate synthase I/III small subunit: CTN_0119.
2) 2-(alpha-Hydroxyethyl)thiamine diphosphate + Enzyme N6-(lipoyl)lysine => [Dihydrolipoyllysine-residue acetyltransferase] S-acetyldihydrolipoyllysine + Thiamin diphosphate. Reaction R03270. No gene is listed for this step.
3) [Dihydrolipoyllysine-residue acetyltransferase] S-acetyldihydrolipoyllysine => Acetyl-CoA + Enzyme N6-(dihydrolipoyl)lysine. Reaction R02569. No gene is listed for this step.
  Alternative to steps 1-3: Pyruvate <=> Acetyl-CoA. Pyruvate + CoA + NAD+ <=> Acetyl-CoA + CO2 + NADH + H+ (R00209, EC 1.2.1.104). Catalysed by dihydrolipoyl dehydrogenase: CTN_0315. Alternatively: 2 Reduced ferredoxin + Acetyl-CoA + CO2 + 2 H+ <=> 2 Oxidized ferredoxin + Pyruvate + CoA (R01196, EC 1.2.7.1, 1.2.7.11). Catalysed by pyruvate ferredoxin oxidoreductase alpha subunit: CTN_0681; pyruvate ferredoxin oxidoreductase beta subunit: CTN_0680; pyruvate ferredoxin oxidoreductase delta subunit: CTN_0682; pyruvate ferredoxin oxidoreductase gamma subunit: CTN_0683; 2-oxoglutarate/2-oxoacid ferredoxin oxidoreductase subunit alpha: CTN_0948, CTN_1411, CTN_1697; 2-oxoglutarate/2-oxoacid ferredoxin oxidoreductase subunit beta: CTN_0264, CTN_0949, CTN_1410.
4) Enzyme N6-(dihydrolipoyl)lysine <=> Enzyme N6-(lipoyl)lysine. Enzyme N6-(dihydrolipoyl)lysine + NAD+ <=> Enzyme N6-(lipoyl)lysine + NADH + H+ (R07618, EC 1.8.1.4). Catalysed by dihydrolipoyl dehydrogenase: CTN_0315.

Arginine biosynthesis, ornithine => arginine (module M00844, complete in this genome):
1) Carbamoyl phosphate + L-Ornithine <=> L-Citrulline. Carbamoyl phosphate + L-Ornithine <=> Orthophosphate + L-Citrulline (R01398, EC 2.1.3.3). Catalysed by ornithine carbamoyltransferase: CTN_1470.
2) L-Citrulline + L-Aspartate <=> N-(L-Arginino)succinate. ATP + L-Citrulline + L-Aspartate <=> AMP + Diphosphate + N-(L-Arginino)succinate (R01954, EC 6.3.4.5). Catalysed by argininosuccinate synthase: CTN_1184.
3) N-(L-Arginino)succinate <=> L-Arginine + Fumarate. N-(L-Arginino)succinate <=> Fumarate + L-Arginine (R01086, EC 4.3.2.1). Catalysed by argininosuccinate lyase: CTN_1183.

Glycogen biosynthesis, glucose-1P => glycogen/starch (module M00854, complete in this genome):
1) D-Glucose 1-phosphate <=> UDP-glucose. Reaction R00289. No gene is listed for this step.
2) UDP-glucose <=> Amylose. Reaction R00292. No gene is listed for this step.
3) From the substrate of step 1: D-Glucose 1-phosphate <=> ADP-glucose. ATP + D-Glucose 1-phosphate <=> Diphosphate + ADP-glucose (R00948, EC 2.7.7.27). Catalysed by glucose-1-phosphate adenylyltransferase: CTN_0446, CTN_0447.
4) ADP-glucose <=> Amylose. ADP-glucose + Amylose <=> ADP + Amylose (R02421, EC 2.4.1.21). Catalysed by starch synthase: CTN_1681.
5) Amylose <=> Starch (R02110, EC 2.4.1.18). Catalysed by 1,4-alpha-glucan branching enzyme: CTN_1056.

GDP-Man biosynthesis, Fru-6P => GDP-Man (module M01000, complete in this genome):
1) D-Fructose 6-phosphate <=> D-Mannose 6-phosphate. D-Mannose 6-phosphate <=> D-Fructose 6-phosphate (R00772, EC 5.3.1.8). Catalysed by mannose-6-phosphate isomerase: CTN_1848.
2) D-Mannose 6-phosphate <=> D-Mannose 1-phosphate (R01818, EC 5.4.2.8). Catalysed by phosphomannomutase: CTN_1808.
3) D-Mannose 1-phosphate <=> GDP-mannose. GTP + D-Mannose 1-phosphate <=> Diphosphate + GDP-mannose (R00885, EC 2.7.7.13). Catalysed by mannose-1-phosphate guanylyltransferase: CTN_1533.

Cysteine biosynthesis, serine => cysteine (module M00021, complete in this genome):
1) L-Serine <=> O-Acetyl-L-serine. L-Serine + Acetyl-CoA <=> O-Acetyl-L-serine + CoA (R00586, EC 2.3.1.30). Catalysed by serine O-acetyltransferase: CTN_1920.
2) O-Acetyl-L-serine + Hydrogen sulfide <=> L-Cysteine. O-Acetyl-L-serine + Hydrogen sulfide <=> L-Cysteine + Acetate (R00897, EC 2.5.1.47). Catalysed by cysteine synthase: CTN_1921.

Phosphate acetyltransferase-acetate kinase pathway, acetyl-CoA => acetate (module M00579, complete in this genome):
1) Acetyl-CoA <=> Acetyl phosphate. Acetyl-CoA + Orthophosphate <=> CoA + Acetyl phosphate (R00230, EC 2.3.1.8). Catalysed by phosphate acetyltransferase: CTN_1440; putative phosphotransacetylase: CTN_0306.
2) Acetyl phosphate <=> Acetate. ATP + Acetate <=> ADP + Acetyl phosphate (R00315, EC 2.7.2.1). Catalysed by acetate kinase: CTN_0411.

Lysine biosynthesis, acetyl-DAP pathway, aspartate => lysine (module M00525, partly present):
1) L-Aspartate <=> 4-Phospho-L-aspartate. Reaction R00480 (CTN_0975, CTN_0121), as in step 1 of module M00018.
2) 4-Phospho-L-aspartate <=> L-Aspartate 4-semialdehyde. Reaction R02291 (CTN_0970), as in step 2 of module M00018.
3) L-Aspartate 4-semialdehyde <=> (2S,4S)-4-Hydroxy-2,3,4,5-tetrahydrodipicolinate. L-Aspartate 4-semialdehyde + Pyruvate <=> (2S,4S)-4-Hydroxy-2,3,4,5-tetrahydrodipicolinate + H2O (R10147, EC 4.3.3.7). Catalysed by 4-hydroxy-tetrahydrodipicolinate synthase: CTN_0972.
4) (2S,4S)-4-Hydroxy-2,3,4,5-tetrahydrodipicolinate <=> 2,3,4,5-Tetrahydrodipicolinate. 2,3,4,5-Tetrahydrodipicolinate + NAD+ + H2O <=> (2S,4S)-4-Hydroxy-2,3,4,5-tetrahydrodipicolinate + NADH + H+ (R04198, EC 1.17.1.8). Catalysed by 4-hydroxy-tetrahydrodipicolinate reductase: CTN_0973. Alternatively: 2,3,4,5-Tetrahydrodipicolinate + NADP+ + H2O <=> (2S,4S)-4-Hydroxy-2,3,4,5-tetrahydrodipicolinate + NADPH + H+ (R04199, EC 1.17.1.8). Catalysed by 4-hydroxy-tetrahydrodipicolinate reductase: CTN_0973.
5) 2,3,4,5-Tetrahydrodipicolinate <=> N-Acetyl-L-2-amino-6-oxopimelate. 2,3,4,5-Tetrahydrodipicolinate + Acetyl-CoA + H2O <=> N-Acetyl-L-2-amino-6-oxopimelate + CoA (R04364, EC 2.3.1.89). Catalysed by tetrahydrodipicolinate N-acetyltransferase: CTN_0974.
6) N-Acetyl-L-2-amino-6-oxopimelate <=> N6-Acetyl-LL-2,6-diaminoheptanedioate. Reaction R04467. No gene is listed for this step.
7) N6-Acetyl-LL-2,6-diaminoheptanedioate <=> LL-2,6-Diaminoheptanedioate. N6-Acetyl-LL-2,6-diaminoheptanedioate + H2O <=> Acetate + LL-2,6-Diaminoheptanedioate (R02733, EC 3.5.1.47). Catalysed by N-acetyldiaminopimelate deacetylase: CTN_0977.
8) LL-2,6-Diaminoheptanedioate <=> meso-2,6-Diaminoheptanedioate (R02735, EC 5.1.1.7). Catalysed by diaminopimelate epimerase: CTN_0971.
9) meso-2,6-Diaminoheptanedioate <=> L-Lysine. meso-2,6-Diaminoheptanedioate <=> L-Lysine + CO2 (R00451, EC 4.1.1.20). Catalysed by diaminopimelate decarboxylase: CTN_0976.

Lysine biosynthesis, succinyl-DAP pathway, aspartate => lysine (module M00016, partly present):
1) L-Aspartate <=> 4-Phospho-L-aspartate. Reaction R00480 (CTN_0975, CTN_0121), as in step 1 of module M00018.
2) 4-Phospho-L-aspartate <=> L-Aspartate 4-semialdehyde. Reaction R02291 (CTN_0970), as in step 2 of module M00018.
3) L-Aspartate 4-semialdehyde <=> (2S,4S)-4-Hydroxy-2,3,4,5-tetrahydrodipicolinate. Reaction R10147 (CTN_0972), as in step 3 of module M00525.
4) (2S,4S)-4-Hydroxy-2,3,4,5-tetrahydrodipicolinate <=> 2,3,4,5-Tetrahydrodipicolinate. Reaction R04198 (CTN_0973), as in step 4 of module M00525. Alternatively: Reaction R04199 (CTN_0973), as in step 4 of module M00525.
5) 2,3,4,5-Tetrahydrodipicolinate <=> N-Succinyl-2-L-amino-6-oxoheptanedioate. Reaction R04365. No gene is listed for this step.
6) N-Succinyl-2-L-amino-6-oxoheptanedioate <=> N-Succinyl-LL-2,6-diaminoheptanedioate. N-Succinyl-LL-2,6-diaminoheptanedioate + 2-Oxoglutarate <=> N-Succinyl-2-L-amino-6-oxoheptanedioate + L-Glutamate (R04475, EC 2.6.1.17). Catalysed by acetylornithine/N-succinyldiaminopimelate aminotransferase: CTN_1179.
7) N-Succinyl-LL-2,6-diaminoheptanedioate <=> LL-2,6-Diaminoheptanedioate. N-Succinyl-LL-2,6-diaminoheptanedioate + H2O <=> Succinate + LL-2,6-Diaminoheptanedioate (R02734, EC 3.5.1.18). Catalysed by succinyl-diaminopimelate desuccinylase: CTN_0721.
8) LL-2,6-Diaminoheptanedioate <=> meso-2,6-Diaminoheptanedioate. Reaction R02735 (CTN_0971), as in step 8 of module M00525.
9) meso-2,6-Diaminoheptanedioate <=> L-Lysine. Reaction R00451 (CTN_0976), as in step 9 of module M00525.

Riboflavin biosynthesis, plants and bacteria, GTP => riboflavin/FMN/FAD (module M00125, partly present):
1) GTP <=> 2,5-Diamino-6-(5-phospho-D-ribosylamino)pyrimidin-4(3H)-one. GTP + 4 H2O <=> Formate + 2,5-Diamino-6-(5-phospho-D-ribosylamino)pyrimidin-4(3H)-one + 2 Orthophosphate (R00425, EC 3.5.4.25). Catalysed by 3,4-dihydroxy 2-butanone 4-phosphate synthase / GTP cyclohydrolase II: CTN_0758.
2) 2,5-Diamino-6-(5-phospho-D-ribosylamino)pyrimidin-4(3H)-one <=> 5-Amino-6-(5'-phosphoribosylamino)uracil. 2,5-Diamino-6-(5-phospho-D-ribosylamino)pyrimidin-4(3H)-one + H2O <=> 5-Amino-6-(5'-phosphoribosylamino)uracil + Ammonia (R03459, EC 3.5.4.26). Catalysed by diaminohydroxyphosphoribosylaminopyrimidine deaminase / 5-amino-6-(5-phosphoribosylamino)uracil reductase: CTN_0760.
3) 5-Amino-6-(5'-phosphoribosylamino)uracil <=> 5-Amino-6-(5'-phospho-D-ribitylamino)uracil. 5-Amino-6-(5'-phospho-D-ribitylamino)uracil + NADP+ <=> 5-Amino-6-(5'-phosphoribosylamino)uracil + NADPH + H+ (R03458, EC 1.1.1.193). Catalysed by diaminohydroxyphosphoribosylaminopyrimidine deaminase / 5-amino-6-(5-phosphoribosylamino)uracil reductase: CTN_0760.
4) 5-Amino-6-(5'-phospho-D-ribitylamino)uracil <=> 5-Amino-6-(1-D-ribitylamino)uracil. Reaction R07280. No gene is listed for this step.
5) New starting compound: D-Ribulose 5-phosphate <=> L-3,4-Dihydroxybutan-2-one 4-phosphate. D-Ribulose 5-phosphate <=> L-3,4-Dihydroxybutan-2-one 4-phosphate + Formate (R07281, EC 4.1.99.12). Catalysed by 3,4-dihydroxy 2-butanone 4-phosphate synthase / GTP cyclohydrolase II: CTN_0758.
6) 5-Amino-6-(1-D-ribitylamino)uracil + L-3,4-Dihydroxybutan-2-one 4-phosphate <=> 6,7-Dimethyl-8-(D-ribityl)lumazine. 5-Amino-6-(1-D-ribitylamino)uracil + L-3,4-Dihydroxybutan-2-one 4-phosphate <=> 6,7-Dimethyl-8-(D-ribityl)lumazine + 2 H2O + Orthophosphate (R04457, EC 2.5.1.78). Catalysed by 6,7-dimethyl-8-ribityllumazine synthase: CTN_0757.
7) 6,7-Dimethyl-8-(D-ribityl)lumazine <=> Riboflavin. 2 6,7-Dimethyl-8-(D-ribityl)lumazine <=> Riboflavin + 5-Amino-6-(1-D-ribitylamino)uracil (R00066, EC 2.5.1.9). Catalysed by riboflavin synthase: CTN_0759.
8) Riboflavin <=> FMN. ATP + Riboflavin <=> ADP + FMN (R00549, EC 2.7.1.26). Catalysed by riboflavin kinase / FMN adenylyltransferase: CTN_1718.
9) FMN <=> FAD. ATP + FMN <=> Diphosphate + FAD (R00161, EC 2.7.7.2). Catalysed by riboflavin kinase / FMN adenylyltransferase: CTN_1718.

Methionine biosynthesis, aspartate => homoserine => methionine (module M00017, partly present):
1) L-Aspartate <=> 4-Phospho-L-aspartate. Reaction R00480 (CTN_0975, CTN_0121), as in step 1 of module M00018.
2) 4-Phospho-L-aspartate <=> L-Aspartate 4-semialdehyde. Reaction R02291 (CTN_0970), as in step 2 of module M00018.
3) L-Aspartate 4-semialdehyde <=> L-Homoserine. Reaction R01773 (CTN_0121), as in step 3 of module M00018. Alternatively: Reaction R01775 (CTN_0121), as in step 3 of module M00018.
4) L-Homoserine <=> O-Succinyl-L-homoserine. Succinyl-CoA + L-Homoserine <=> CoA + O-Succinyl-L-homoserine (R01777, EC 2.3.1.46). Catalysed by homoserine O-succinyltransferase/O-acetyltransferase: CTN_1695.
5) O-Succinyl-L-homoserine <=> L-Cystathionine. Reaction R03260. No gene is listed for this step.
6) From the product of step 3: L-Homoserine <=> O-Phospho-L-homoserine. Reaction R01771 (CTN_0123), as in step 4 of module M00018.
7) O-Phospho-L-homoserine <=> L-Cystathionine. Reaction R13363. No gene is listed for this step.
8) L-Cystathionine <=> L-Homocysteine. Reaction R01286. No gene is listed for this step.
9) L-Homocysteine <=> L-Methionine. 5-Methyltetrahydrofolate + L-Homocysteine <=> Tetrahydrofolate + L-Methionine (R00946, EC 2.1.1.13). Catalysed by 5-methyltetrahydrofolate--homocysteine methyltransferase: CTN_0418. Alternatively: 5-Methyltetrahydropteroyltri-L-glutamate + L-Homocysteine <=> Tetrahydropteroyltri-L-glutamate + L-Methionine (R04405, EC 2.1.1.14). Catalysed by 5-methyltetrahydropteroyltriglutamate--homocysteine methyltransferase: CTN_1290.

C5 isoprenoid biosynthesis, non-mevalonate pathway (module M00096, partly present):
1) D-Glyceraldehyde 3-phosphate + Pyruvate <=> 1-Deoxy-D-xylulose 5-phosphate. Pyruvate + D-Glyceraldehyde 3-phosphate <=> 1-Deoxy-D-xylulose 5-phosphate + CO2 (R05636, EC 2.2.1.7). Catalysed by 1-deoxy-D-xylulose-5-phosphate synthase: CTN_0960.
2) 1-Deoxy-D-xylulose 5-phosphate <=> 2-C-Methyl-D-erythritol 4-phosphate. 2-C-Methyl-D-erythritol 4-phosphate + NADP+ <=> 1-Deoxy-D-xylulose 5-phosphate + NADPH + H+ (R05688, EC 1.1.1.267). Catalysed by 1-deoxy-D-xylulose-5-phosphate reductoisomerase: CTN_1687.
3) 2-C-Methyl-D-erythritol 4-phosphate <=> 4-(Cytidine 5'-diphospho)-2-C-methyl-D-erythritol. 2-C-Methyl-D-erythritol 4-phosphate + CTP <=> 4-(Cytidine 5'-diphospho)-2-C-methyl-D-erythritol + Diphosphate (R05633, EC 2.7.7.60). Catalysed by 2-C-methyl-D-erythritol 4-phosphate cytidylyltransferase: CTN_1198.
4) 4-(Cytidine 5'-diphospho)-2-C-methyl-D-erythritol <=> 2-Phospho-4-(cytidine 5'-diphospho)-2-C-methyl-D-erythritol. 4-(Cytidine 5'-diphospho)-2-C-methyl-D-erythritol + ATP <=> 2-Phospho-4-(cytidine 5'-diphospho)-2-C-methyl-D-erythritol + ADP (R05634, EC 2.7.1.148). Catalysed by 4-diphosphocytidyl-2-C-methyl-D-erythritol kinase: CTN_1208.
5) 2-Phospho-4-(cytidine 5'-diphospho)-2-C-methyl-D-erythritol <=> 2-C-Methyl-D-erythritol 2,4-cyclodiphosphate. 2-Phospho-4-(cytidine 5'-diphospho)-2-C-methyl-D-erythritol <=> 2-C-Methyl-D-erythritol 2,4-cyclodiphosphate + CMP (R05637, EC 4.6.1.12). Catalysed by 2-C-methyl-D-erythritol 2,4-cyclodiphosphate synthase: CTN_0010.
6) 2-C-Methyl-D-erythritol 2,4-cyclodiphosphate <=> 1-Hydroxy-2-methyl-2-butenyl 4-diphosphate. 2-C-Methyl-D-erythritol 2,4-cyclodiphosphate + 2 Reduced ferredoxin <=> 1-Hydroxy-2-methyl-2-butenyl 4-diphosphate + H2O + 2 Oxidized ferredoxin (R08689, EC 1.17.7.1). Catalysed by (E)-4-hydroxy-3-methylbut-2-enyl-diphosphate synthase: CTN_1685. Alternatively: 1-Hydroxy-2-methyl-2-butenyl 4-diphosphate + H2O + Oxidized flavodoxin <=> 2-C-Methyl-D-erythritol 2,4-cyclodiphosphate + Reduced flavodoxin (R10859, EC 1.17.7.3). Catalysed by (E)-4-hydroxy-3-methylbut-2-enyl-diphosphate synthase: CTN_1685.
7) 1-Hydroxy-2-methyl-2-butenyl 4-diphosphate <=> Isopentenyl diphosphate. 1-Hydroxy-2-methyl-2-butenyl 4-diphosphate + 2 Reduced ferredoxin + 2 H+ <=> Isopentenyl diphosphate + 2 Oxidized ferredoxin + H2O (R05884, EC 1.17.7.4). Catalysed by 4-hydroxy-3-methylbut-2-en-1-yl diphosphate reductase: CTN_1049.
8) Isopentenyl diphosphate <=> Dimethylallyl diphosphate. Reaction R01123. No gene is listed for this step.

Citrate cycle (TCA cycle, Krebs cycle) (module M00009, partly present):
1) Acetyl-CoA + Oxaloacetate <=> Citrate. Citrate + CoA <=> Acetyl-CoA + H2O + Oxaloacetate (R00351, EC 2.3.3.1, 2.3.3.5). Catalysed by citrate synthase: CTN_0394.
2) Citrate <=> Isocitrate. Reaction R01325 then R01900 or R01324. No gene is listed for this step.
3) Isocitrate <=> 2-Oxoglutarate. Isocitrate + NADP+ <=> Oxalosuccinate + NADPH + H+ (R01899, EC 1.1.1.42). Catalysed by isocitrate dehydrogenase: CTN_1427. Then: Oxalosuccinate <=> 2-Oxoglutarate + CO2 (R00268, EC 1.1.1.42). Catalysed by isocitrate dehydrogenase: CTN_1427. Alternatively: Isocitrate + NADP+ <=> 2-Oxoglutarate + CO2 + NADPH + H+ (R00267, EC 1.1.1.42). Catalysed by isocitrate dehydrogenase: CTN_1427.
4) 2-Oxoglutarate + Enzyme N6-(lipoyl)lysine => [Dihydrolipoyllysine-residue succinyltransferase] S-succinyldihydrolipoyllysine. Reaction R00621 then R03316 or R01700. No gene is listed for this step.
5) [Dihydrolipoyllysine-residue succinyltransferase] S-succinyldihydrolipoyllysine => Succinyl-CoA + Enzyme N6-(dihydrolipoyl)lysine. Reaction R02570. No gene is listed for this step.
6) Enzyme N6-(dihydrolipoyl)lysine <=> Enzyme N6-(lipoyl)lysine. Reaction R07618 (CTN_0315), as in step 4 of module M00307.
  Alternative to steps 4-5: 2-Oxoglutarate <=> Succinyl-CoA. 2 Reduced ferredoxin + Succinyl-CoA + CO2 + 2 H+ <=> 2 Oxidized ferredoxin + 2-Oxoglutarate + CoA (R01197, EC 1.2.7.11, 1.2.7.3). Catalysed by 2-oxoglutarate/2-oxoacid ferredoxin oxidoreductase subunit alpha: CTN_0948, CTN_1411, CTN_1697; 2-oxoglutarate/2-oxoacid ferredoxin oxidoreductase subunit beta: CTN_0264, CTN_0949, CTN_1410; 2-oxoglutarate ferredoxin oxidoreductase subunit delta: CTN_0947; 2-oxoglutarate ferredoxin oxidoreductase subunit gamma: CTN_0263, CTN_0950.
7) Succinyl-CoA <=> Succinate. Reaction R00405 or R00432 or R00727 or R10343. No gene is listed for this step.
8) Succinate <=> Fumarate. Reaction R02164. No gene is listed for this step.
9) Fumarate <=> (S)-Malate. (S)-Malate <=> Fumarate + H2O (R01082, EC 4.2.1.2). Catalysed by fumarate hydratase subunit alpha: CTN_0128; fumarate hydratase subunit beta: CTN_0127.
10) (S)-Malate <=> Oxaloacetate. Reaction R00342 or R00361. No gene is listed for this step.

Shikimate pathway, phosphoenolpyruvate + erythrose-4P => chorismate (module M00022, partly present):
1) Phosphoenolpyruvate + D-Erythrose 4-phosphate <=> 2-Dehydro-3-deoxy-D-arabino-heptonate 7-phosphate. Phosphoenolpyruvate + D-Erythrose 4-phosphate + H2O <=> 2-Dehydro-3-deoxy-D-arabino-heptonate 7-phosphate + Orthophosphate (R01826, EC 2.5.1.54). Catalysed by 3-deoxy-7-phosphoheptulonate synthase: CTN_0328.
2) 2-Dehydro-3-deoxy-D-arabino-heptonate 7-phosphate <=> 3-Dehydroquinate. 2-Dehydro-3-deoxy-D-arabino-heptonate 7-phosphate <=> 3-Dehydroquinate + Orthophosphate (R03083, EC 4.2.3.4). Catalysed by shikimate kinase / 3-dehydroquinate synthase: CTN_0322.
3) 3-Dehydroquinate <=> 3-Dehydroshikimate. 3-Dehydroquinate <=> 3-Dehydroshikimate + H2O (R03084, EC 4.2.1.10). Catalysed by 3-dehydroquinate dehydratase II: CTN_0321.
4) 3-Dehydroshikimate <=> Shikimate. Reaction R02413. No gene is listed for this step.
5) Shikimate <=> Shikimate 3-phosphate. ATP + Shikimate <=> ADP + Shikimate 3-phosphate (R02412, EC 2.7.1.71). Catalysed by shikimate kinase / 3-dehydroquinate synthase: CTN_0322.
6) Shikimate 3-phosphate <=> 5-O-(1-Carboxyvinyl)-3-phosphoshikimate. Phosphoenolpyruvate + Shikimate 3-phosphate <=> Orthophosphate + 5-O-(1-Carboxyvinyl)-3-phosphoshikimate (R03460, EC 2.5.1.19). Catalysed by 3-phosphoshikimate 1-carboxyvinyltransferase: CTN_0326.
7) 5-O-(1-Carboxyvinyl)-3-phosphoshikimate <=> Chorismate. 5-O-(1-Carboxyvinyl)-3-phosphoshikimate <=> Chorismate + Orthophosphate (R01714, EC 4.2.3.5). Catalysed by chorismate synthase: CTN_0323.

Pimeloyl-ACP biosynthesis, BioC-BioH pathway, malonyl-ACP => pimeloyl-ACP (module M00572, partly present):
1) Malonyl-[acyl-carrier protein] <=> Malonyl-[acp] methyl ester. Reaction R09543. No gene is listed for this step.
2) Malonyl-[acp] methyl ester <=> 3-Ketoglutaryl-[acp] methyl ester. Malonyl-[acp] methyl ester + Malonyl-[acyl-carrier protein] <=> 3-Ketoglutaryl-[acp] methyl ester + CO2 + Acyl-carrier protein (R10115, EC 2.3.1.179). Catalysed by 3-oxoacyl-[acyl-carrier-protein] synthase II: CTN_1776.
3) 3-Ketoglutaryl-[acp] methyl ester <=> 3-Hydroxyglutaryl-[acp] methyl ester. 3-Ketoglutaryl-[acp] methyl ester + NADPH + H+ <=> 3-Hydroxyglutaryl-[acp] methyl ester + NADP+ (R10116, EC 1.1.1.100). Catalysed by 3-oxoacyl-[acyl-carrier protein] reductase: CTN_0912, CTN_1406.
4) 3-Hydroxyglutaryl-[acp] methyl ester <=> Enoylglutaryl-[acp] methyl ester. 3-Hydroxyglutaryl-[acp] methyl ester <=> Enoylglutaryl-[acp] methyl ester + H2O (R10117, EC 4.2.1.59). Catalysed by 3-hydroxyacyl-[acyl-carrier-protein] dehydratase: CTN_1777.
5) Enoylglutaryl-[acp] methyl ester <=> Glutaryl-[acp] methyl ester. Reaction R10118. No gene is listed for this step.
